Lysine biosynthesis in [Brachyspira] sp. CAG:484 (metagenomic species pangenome msp_0328)
Subsystem of Gut microbiome atlas model msp_0328, a genome-scale metabolic model of [Brachyspira] sp. CAG:484 (metagenomic species pangenome msp_0328). It holds 11 reactions.
The model file names no subsystems; reactions are grouped by the subsystem or pathway that their identifiers have in BiGG, VMH, KEGG or MetaCyc, so a group may be only a fragment of its pathway.

reaction | equation | compartment | EC | gene rule | PMID
rxn00202: 2-Hydroxybutane-1,2,4-tricarboxylate 2-oxoglutarate-lyase | H2O + Acetyl-CoA + 2-Oxoglutarate => CoA + H+ + Homocitrate | cytosol | 2.3.3.14, 4.1.3.21 | - | -
rxn01972: N6-Acetyl-LL-2,6-diaminoheptanedioate amidohydrolase | H2O + N-acetyl-LL-2,6-diaminopimelate => Acetate + LL-2,6-Diaminopimelate | cytosol | 3.5.1.47 | - | -
rxn01974: LL-2,6-Diaminoheptanedioate 2-epimerase | LL-2,6-Diaminopimelate <=> meso-2,6-Diaminopimelate | cytosol | 5.1.1.7 | - | -
rxn00313: meso-2,6-Diaminoheptanedioate carboxy-lyase | H+ + meso-2,6-Diaminopimelate => CO2 + L-Lysine | cytosol | 4.1.1.20 | - | -
rxn02011: UDP-N-acetylmuramoyl-L-alanyl-D-glutamate:meso-2,6- | ATP + meso-2,6-Diaminopimelate + UDP-N-acetylmuramoyl-L-alanyl-D-glutamate => ADP + Phosphate + H+ + UDP-N-acetylmuramoyl-L-alanyl-D-gamma-glutamyl-meso-2-6-diaminopimelate | cytosol | 6.3.2.13 | - | -
rxn03164: UDP-N-acetylmuramoyl-L-alanyl-D-glutamyl-meso-2,6- | ATP + Ala-Ala + UDP-N-acetylmuramoyl-L-alanyl-D-gamma-glutamyl-meso-2-6-diaminopimelate => ADP + Phosphate + H+ + UDP-N-acetylmuramoyl-L-alanyl-D-glutamyl-6-carboxy-L-lysyl-D-alanyl- D-alanine | cytosol | 6.3.2.10, 6.3.2.15 | - | -
rxn07441: LL-2,6-diaminoheptanedioate:2-oxoglutarate aminotransferase | 2-Oxoglutarate + LL-2,6-Diaminopimelate => H2O + L-Glutamate + H+ + tetrahydrodipicolinate | cytosol | 2.6.1.83 | - | -
rxn03086: Acetyl-L,L-diaminopimelate aminotransferase | 2-Oxoglutarate + N-acetyl-LL-2,6-diaminopimelate <=> L-Glutamate + L-2-Acetamido-6-oxopimelate | cytosol | 2.6.1.- | - | -
rxn03030: Acetyl-CoA:L-2,3,4,5-tetrahydrodipicolinate N2-acetyltransferase | H2O + Acetyl-CoA + tetrahydrodipicolinate <=> CoA + L-2-Acetamido-6-oxopimelate | cytosol | 2.3.1.89 | - | -
rxn02928: 2,3,4,5-Tetrahydrodipicolinate:NAD+ oxidoreductase | NAD + tetrahydrodipicolinate <=> NADH + H+ + Dihydrodipicolinate | cytosol | 1.3.1.26 | - | -
rxn02929: 2,3,4,5-Tetrahydrodipicolinate:NADP+ oxidoreductase | NADP + tetrahydrodipicolinate <=> NADPH + H+ + Dihydrodipicolinate | cytosol | 1.3.1.26 | - | -